D_formicigenerans (behzadk/ParaGEM): PHAs Metabolism
Organism: an organism or community that the file does not name
8 reactions and 1 gene.
The model file names no subsystems; reactions are grouped by the subsystem or pathway that their identifiers have in BiGG, VMH, KEGG or MetaCyc, so a group may be only a fragment of its pathway.

- (R)-3-Hydroxydecanoyl-[acyl-carrier protein] + CoA ⇌ Acyl carrier protein + (R)-Hydroxydecanoyl-CoA in the cytosol. 3 Hydroxyacyl ACPCoA Transacylase, no gene assigned.
- (R)-3-Hydroxydodecanoyl-[acyl-carrier protein] + CoA ⇌ Acyl carrier protein + (R)-3-Hydroxydodecanoyl-CoA in the cytosol. 3 Hydroxyacyl ACPCoA Transacylase, no gene assigned.
- (R)-3-Hydroxytetradecanoyl-[acyl-carrier protein] + CoA ⇌ Acyl carrier protein + (R)-3-hydroxytetradecanoyl-coa in the cytosol. 3 Hydroxyacyl ACPCoA Transacylase, no gene assigned.
- (R)-3-Hydroxyhexanoyl-[acyl-carrier protein] + CoA ⇌ Acyl carrier protein + (R)-Hydroxyhexanoyl-CoA in the cytosol. 3 Hydroxyacyl ACPCoA Transacylase, no gene assigned.
- 3-Oxohexanoyl-CoA + H+ + NADPH ⇌ NADP+ + (R)-Hydroxyhexanoyl-CoA in the cytosol. 3R  3 Hydroxyacyl CoANADP oxidoreductase (EC 1.1.1.36), encoded by EDR47099_1.
- 3-Oxotetradecanoyl-CoA + H+ + NADPH ⇌ NADP+ + (R)-3-hydroxytetradecanoyl-coa in the cytosol. 3R  3 Hydroxyacyl CoANADP oxidoreductase (EC 1.1.1.36), encoded by EDR47099_1.
- 3-Oxododecanoyl-CoA + H+ + NADPH ⇌ NADP+ + (R)-3-Hydroxydodecanoyl-CoA in the cytosol. R  Hydroxyacyl CoANADP oxidoreductase, encoded by EDR47099_1.
- 3-Oxodecanoyl-CoA + H+ + NADPH ⇌ NADP+ + (R)-Hydroxydecanoyl-CoA in the cytosol. 3R  3 Hydroxyacyl CoANADP oxidoreductase (EC 1.1.1.36), encoded by EDR47099_1.